Peroxisome - Dehalococcoides mccartyi GT
KEGG pathway deg04146
Organism: Dehalococcoides mccartyi GT (Prokaryotes > Bacteria > Chloroflexota > Dehalococcoides)
Derived from the reference map by orthology, which does not show that the pathway is active here.
Class: Cellular Processes > Transport and catabolism

Genes
  DehalGT_0791: AMP-dependent synthetase and ligase [K01897; EC 6.2.1.3]
  DehalGT_0870: AMP-dependent synthetase and ligase [K01897; EC 6.2.1.3]
  DehalGT_0801: Manganese/iron superoxide dismutase-like protein [K04564; EC 1.15.1.1]
